KBase model GCF_000243135.2: Lysine biosynthesis
Organism: Desulfitobacterium dichloroeliminans LMG P-21439
9 reactions and 6 genes.
The model file names no subsystems; reactions are grouped by the subsystem or pathway that their identifiers have in BiGG, VMH, KEGG or MetaCyc, so a group may be only a fragment of its pathway.

reaction | equation | compartment | EC | gene rule | PMID
LL-2,6-Diaminoheptanedioate 2-epimerase | LL-2,6-Diaminopimelate <=> meso-2,6-Diaminopimelate | cytosol | 5.1.1.7 | DESDI_RS13305 | -
UDP-N-acetylmuramoyl-L-alanyl-D-glutamate:(L)-meso-2,6-diaminoheptanedioate gamma-ligase (ADP-forming) | ATP + meso-2,6-Diaminopimelate + UDP-N-acetylmuramoyl-L-alanyl-D-glutamate => ADP + Phosphate + H+ + UDP-N-acetylmuramoyl-L-alanyl-D-gamma-glutamyl-meso-2-6-diaminopimelate | cytosol | 6.3.2.13 | DESDI_RS13575 | -
UDP-N-acetylmuramoyl-L-alanyl-D-glutamyl-meso-2,6-diaminoheptanedioate:D-alanyl-D-alanine ligase(ADP-forming) | ATP + Ala-Ala + UDP-N-acetylmuramoyl-L-alanyl-D-gamma-glutamyl-meso-2-6-diaminopimelate => ADP + Phosphate + H+ + UDP-N-acetylmuramoyl-L-alanyl-D-glutamyl-6-carboxy-L-lysyl-D-alanyl- D-alanine | cytosol | 6.3.2.10, 6.3.2.15 | - | -
meso-2,6-diaminoheptanedioate:NADP+ oxidoreductase (deaminating) | H2O + NADP + meso-2,6-Diaminopimelate <=> NADPH + NH3 + H+ + L-2-Amino-6-oxopimelate | cytosol | 1.4.1.16 | DESDI_RS00745 | -
rxn03012 | L-2-Amino-6-oxopimelate <=> H2O + H+ + tetrahydrodipicolinate | cytosol | 3.5.99.- | - | -
meso-2,6-diaminoheptanedioate carboxy-lyase (L-lysine-forming) | H+ + meso-2,6-Diaminopimelate => CO2 + L-Lysine | cytosol | 4.1.1.20 | DESDI_RS16875 | -
LL-2,6-diaminoheptanedioate:2-oxoglutarate aminotransferase | 2-Oxoglutarate + LL-2,6-Diaminopimelate => H2O + L-Glutamate + H+ + tetrahydrodipicolinate | cytosol | 2.6.1.83 | DESDI_RS16000 | -
acetyl-CoA:2-oxoglutarate C-acetyltransferase (thioester-hydrolysing, carboxymethyl forming) | H2O + Acetyl-CoA + 2-Oxoglutarate => CoA + H+ + Homocitrate | cytosol | 2.3.3.14, 4.1.3.21 | DESDI_RS06120 | -
2,3,4,5-Tetrahydrodipicolinate:NADP+ oxidoreductase | NADPH + H+ + Dihydrodipicolinate => NADP + tetrahydrodipicolinate | cytosol | 1.3.1.26 | - | -

Genes: DESDI_RS13305, DESDI_RS13575, DESDI_RS00745, DESDI_RS16875, DESDI_RS16000, DESDI_RS06120